Tyrosine metabolism in Bacillus amyloliquefaciens subsp. amyloliquefaciens DC-12
Subsystem of AGORA 1.03 Bacillus amyloliquefaciens subsp. amyloliquefaciens DC-12, a genome-scale metabolic model of Bacillus amyloliquefaciens subsp. amyloliquefaciens DC-12. It holds 6 reactions and 17 genes.

1. 3, 4-Dihydroxyphenylethyleneglycol:NAD+ Oxidoreductase (34DHOXPEGOX), EC 1.1.1.1
   3,4-Dihydroxymandelaldehyde + H+ + NADH <=> 3,4-Dihydroxyphenylethyleneglycol + NAD+  (cytosol)
   Genes: g.207940.CDS.3822 or g.207940.CDS.1745 or g.207940.CDS.1157 or g.207940.CDS.3709

2. 3-Hydroxyphenylacetate,NADH:oxygen oxidoreductase (3-hydroxylating) (3HPHACOX)
   3-Hydroxyphenylacetate + H+ + NADH + O2 => (3,4-dihydroxyphenyl)acetate + H2O + NAD+  (cytosol)
   Genes: g.207940.CDS.3725

3. 4-hydroxyphenylacetate,nadh[c]:oxygen oxidoreductase (3-hydroxylating) (4HP34DHPD)
   4-hydroxyphenylacetate + H+ + NADH + O2 => (3,4-dihydroxyphenyl)acetate + H2O + NAD+  (cytosol)
   Genes: g.207940.CDS.3725

4. prephenate dehydrogenase (PPND), EC 1.3.1.12
   NAD+ + Prephenate => 3-(4-hydroxyphenyl)pyruvate + CO2 + NADH  (cytosol)
   Genes: g.207940.CDS.1110

5. Tyrosine Transaminase (TYRTA), EC 2.6.1.1, 2.6.1.5, 2.6.1.57
   2-Oxoglutarate + L-tyrosine <=> 3-(4-hydroxyphenyl)pyruvate + L-glutamate(1-)  (cytosol)
   Genes: (g.207940.CDS.3218 or g.207940.CDS.2140 or g.207940.CDS.1945 or g.207940.CDS.1261 or g.207940.CDS.225 or g.207940.CDS.3794 or g.207940.CDS.794 or g.207940.CDS.0 or g.207940.CDS.3159 or g.207940.CDS.3505) or g.207940.CDS.0 or (g.207940.CDS.1692 and g.207940.CDS.1692)

6. PrephenateNADP+ oxidoreductase(decarboxylating) (PPND2), EC 1.3.1.13
   NADP+ + Prephenate => 3-(4-hydroxyphenyl)pyruvate + CO2 + NADPH  (cytosol)
   Genes: g.207940.CDS.1110